One subsystem of AGORA 1.03 Alistipes indistinctus YIT 12060, a genome-scale metabolic model of Alistipes indistinctus YIT 12060: 28 reactions and 35 genes.

1. 6-phospho-beta-glucosidase, EC 3.2.1.86
   H2O + Salicin 6-phosphate → 2-(Hydroxymethyl)phenol + D-Glucose 6-phosphate  (cytosol)

2. alpha-D-Glucose 6-phosphate ketol-isomerase, EC 5.1.3.15, 5.3.1.9
   D-Glucose 6-phosphate ⇌ beta-D-glucose 6-phosphate  (cytosol)
   Genes: g.27472.CDS.1215

3. beta-D-Glucose 6-phosphate ketol-isomerase, EC 5.3.1.9
   beta-D-glucose 6-phosphate ⇌ D-Fructose 6-phosphate  (cytosol)
   Genes: g.27472.CDS.1215

4. Phosphofructokinase, EC 2.7.1.11
   ATP + D-Fructose 6-phosphate → ADP + D-Fructose 1,6-bisphosphate + H+  (cytosol)
   Genes: 742725.3.peg.1567 or 742725.3.peg.1890

5. Fructose-Bisphosphate Aldolase, EC 4.1.2.13
   D-Fructose 1,6-bisphosphate ⇌ Dihydroxyacetone phosphate + Glyceraldehyde 3-phosphate  (cytosol)
   Genes: 742725.3.peg.1889 or 742725.3.peg.216

6. Triose-Phosphate Isomerase, EC 5.3.1.1
   Dihydroxyacetone phosphate ⇌ Glyceraldehyde 3-phosphate  (cytosol)
   Genes: 742725.3.peg.1672

7. Glyceraldehyde-3-Phosphate Dehydrogenase, EC 1.2.1.12, 1.2.1.59
   Glyceraldehyde 3-phosphate + NAD+ + phosphate ⇌ 3-Phospho-D-glyceroyl phosphate + H+ + NADH  (cytosol)
   Genes: 742725.3.peg.343

8. Diphosphoglyceromutase, EC 5.4.2.4
   3-Phospho-D-glyceroyl phosphate ⇌ 2,3-bisphosphonato-D-glycerate(5-) + H+  (cytosol)
   Genes: g.27472.CDS.2121

9. Phosphoglycerate Kinase, EC 2.7.2.3
   3-Phospho-D-glycerate + ATP ⇌ 3-Phospho-D-glyceroyl phosphate + ADP  (cytosol)
   Genes: 742725.3.peg.218

10. Fructose-Bisphosphatase, EC 3.1.3.11
   D-Fructose 1,6-bisphosphate + H2O → D-Fructose 6-phosphate + phosphate  (cytosol)
   Genes: g.27472.CDS.1041 or g.27472.CDS.860

11. Glucose-6-Phosphate Isomerase, EC 5.3.1.9
   D-Glucose 6-phosphate ⇌ D-Fructose 6-phosphate  (cytosol)
   Genes: 742725.3.peg.1385

12. phosphoglucomutase
   beta D-Glucose 1-phosphate ⇌ beta-D-glucose 6-phosphate  (cytosol)
   Genes: (g.27472.CDS.2164 or g.27472.CDS.2233) or (g.27472.CDS.2164 or g.27472.CDS.2233)

13. Phosphoglucomutase, EC 5.4.2.2, 5.4.2.5, 5.4.2.8
   D-Glucose 1-phosphate ⇌ D-Glucose 6-phosphate  (cytosol)
   Genes: g.27472.CDS.2110 or (g.27472.CDS.2233 or g.27472.CDS.2164)

14. alcohol dehydrogenase (ethanol), EC 1.1.1.1, 1.1.1.71
   ethanol + NAD+ ⇌ acetaldehyde + H+ + NADH  (cytosol)
   Genes: g.27472.CDS.1544 or g.27472.CDS.1544

15. Aldehyde Dehydrogenase (Acetaldehyde, NAD), EC 1.2.1.3, 1.2.1.5
   acetaldehyde + H2O + NAD+ → acetate + 2 H+ + NADH  (cytosol)
   Genes: g.27472.CDS.1939

16. Acetyl Coenzyme A Synthetase, EC 6.2.1.1
   acetate + ATP + CoA → Acetyl-CoA + AMP + Diphosphate  (cytosol)
   Genes: 742725.3.peg.1766

17. Enolase, EC 4.2.1.11
   D-Glycerate 2-phosphate ⇌ H2O + Phosphoenolpyruvate  (cytosol)
   Genes: 742725.3.peg.91

18. Pyruvate Kinase, EC 2.7.1.40
   ADP + H+ + Phosphoenolpyruvate → ATP + pyruvate  (cytosol)
   Genes: g.27472.CDS.2278

19. Pyruvate,phosphate dikinase., EC 2.7.9.1
   ATP + phosphate + pyruvate → AMP + H+ + Phosphoenolpyruvate + Diphosphate  (cytosol)
   Genes: g.27472.CDS.435

20. phosphoenolpyruvate synthase, EC 2.7.9.2
   ATP + H2O + pyruvate → AMP + 2 H+ + Phosphoenolpyruvate + phosphate  (cytosol)
   Genes: g.27472.CDS.1286

21. fructose-1-phosphate kinase, EC 2.7.1.56
   ATP + D-Fructose 1-phosphate → ADP + D-Fructose 1,6-bisphosphate + H+  (cytosol)
   Genes: g.27472.CDS.2266

22. aldose 1-epimerase (glucose), reversible
   beta D-glucose ⇌ D-glucose  (cytosol)
   Genes: g.27472.CDS.1157 or g.27472.CDS.1543

23. Hexokinase (D-Glucose:ATP), EC 2.7.1.1, 2.7.1.2
   ATP + D-glucose → ADP + D-Glucose 6-phosphate + H+  (cytosol)
   Genes: 742725.3.peg.1604

24. ATPD-glucose 6-phosphotransferase
   ATP + beta D-glucose → ADP + beta-D-glucose 6-phosphate + H+  (cytosol)
   Genes: g.27472.CDS.1413

25. pyruvate dehydrogenase (dihydrolipoamide dehydrogenase)
   dihydrolipoamide + NAD+ → H+ + lipoamide + NADH  (cytosol)
   Genes: g.27472.CDS.1427 or g.27472.CDS.459

26. Phosphoenolpyruvate Carboxykinase (GTP)
   GTP + Oxaloacetate → CO2 + GDP + Phosphoenolpyruvate  (cytosol)
   Genes: g.27472.CDS.2188

27. Phosphofructokinase, EC 2.7.1.11, 2.7.1.144, 2.7.1.56
   ATP + D-Tagatose 6-phosphate → ADP + H+ + D-Tagatose 1,6-biphosphate  (cytosol)
   Genes: (g.27472.CDS.980 or g.27472.CDS.1893) or g.27472.CDS.40 or g.27472.CDS.2266

28. Phosphoglycerate Mutase, EC 5.4.2.1, 5.4.2.11, 5.4.2.12
   D-Glycerate 2-phosphate ⇌ 3-Phospho-D-glycerate  (cytosol)
   Genes: 742725.3.peg.1442 or 742725.3.peg.2267

Genes: 742725.3.peg.1766, g.27472.CDS.1544, g.27472.CDS.1939, g.27472.CDS.2121, 742725.3.peg.91, 742725.3.peg.1889, 742725.3.peg.216, g.27472.CDS.1041, g.27472.CDS.860, g.27472.CDS.2266, g.27472.CDS.1215, g.27472.CDS.1157, g.27472.CDS.1543, 742725.3.peg.343, 742725.3.peg.1604, g.27472.CDS.1413, g.27472.CDS.1427, g.27472.CDS.459, g.27472.CDS.2188, 742725.3.peg.1567, 742725.3.peg.1890, g.27472.CDS.980, g.27472.CDS.1893, g.27472.CDS.40, 742725.3.peg.1385, 742725.3.peg.218, 742725.3.peg.1442, 742725.3.peg.2267, g.27472.CDS.2110, g.27472.CDS.2233, g.27472.CDS.2164, g.27472.CDS.435, g.27472.CDS.1286, g.27472.CDS.2278, 742725.3.peg.1672

Subsystem: Glycolysis/gluconeogenesis